gapseq_com (YunliEricHsieh/IMIC): L-valine degradation II
Organism: an organism or community that the file does not name
39 reactions and 37 genes.
The model file names no subsystems; reactions are grouped by the subsystem or pathway that their identifiers have in BiGG, VMH, KEGG or MetaCyc, so a group may be only a fragment of its pathway.

- Ethanol-c0 + NAD-c0 => H+-c0 + NADH-c0 + Acetaldehyde-c0 in the c 8. ethanol:NAD+ oxidoreductase, encoded by HLX50_09530.
- H+-c0 + NADH-c0 + Propanal-c0 => Optal-c0 + NAD-c0 in the c 8. Propane-1,3-diol:NAD+ 1-oxidoreductase, encoded by HLX50_10965.
- Optal-c0 + NAD-c0 => H+-c0 + NADH-c0 + Propanal-c0 in the c 8. Propane-1,3-diol:NAD+ 1-oxidoreductase, encoded by HLX50_05355 or HLX50_09775 or HLX50_10420 or HLX50_18945 or HLX50_19225.
- H+-c0 + NADH-c0 + Chloral hydrate-c0 => Trichloroethanol-c0 + NAD-c0 + H2O-c0 in the c 8. trichloroethanol:NAD+ oxidoreductase, encoded by HLX50_07855.
- NAD-c0 + Glycerol-c0 => H+-c0 + NADH-c0 + D-Glyceraldehyde-c0 in the c 8. Glycerol:NAD+ oxidoreductase, encoded by HLX50_08095.
- H+-c0 + NADH-c0 + Aldophosphamide-c0 => Alcophosphamide-c0 + NAD-c0 in the c 8. alcophosphamide:NAD+ oxidoreductase, encoded by HLX50_21430.
- Alcophosphamide-c0 + NAD-c0 => H+-c0 + NADH-c0 + Aldophosphamide-c0 in the c 8. alcophosphamide:NAD+ oxidoreductase, encoded by HLX50_12235.
- H+-c0 + NADH-c0 + Acetaldehyde-c0 => Ethanol-c0 + NAD-c0 in the c 8. ethanol:NAD+ oxidoreductase, encoded by HLX50_01105.
- Retinol-c0 + NAD-c0 => H+-c0 + NADH-c0 + Retinal-c0 in the c 8. retinol:NAD+ oxidoreductase, encoded by HLX50_01760 or HLX50_12910.
- H+-c0 + NADH-c0 + D-Glyceraldehyde-c0 => NAD-c0 + Glycerol-c0 in the c 8. Glycerol:NAD+ oxidoreductase, encoded by HLX50_08055.
- 2-phenylethanol-c0 + NAD-c0 => H+-c0 + NADH-c0 + alpha-Tolualdehyde-c0 in the c 8. Phenylethylalcohol:NAD+ oxidoreductase, encoded by HLX50_00920.
- H+-c0 + NADH-c0 + Retinal-c0 => Retinol-c0 + NAD-c0 in the c 8. retinol:NAD+ oxidoreductase, encoded by HLX50_21665.
- Tyrosol-c0 + NAD-c0 => H+-c0 + NADH-c0 + 4-Hydroxyphenylacetaldehyde-c0 in the c 8. 4-Hydroxyphenylethanol:NAD+ oxidoreductase, encoded by HLX50_01005.
- H+-c0 + NADH-c0 + alpha-Tolualdehyde-c0 => 2-phenylethanol-c0 + NAD-c0 in the c 8. Phenylethylalcohol:NAD+ oxidoreductase, encoded by HLX50_20835.
- 5beta-Cholestane-3alpha,7alpha,26-triol-c0 + NAD-c0 => H+-c0 + NADH-c0 + 3alpha,7alpha-Dihydroxy-5beta-cholestan-26-al-c0 in the c 8. R04805, encoded by HLX50_22285.
- H+-c0 + NADH-c0 + 4-Hydroxyphenylacetaldehyde-c0 => Tyrosol-c0 + NAD-c0 in the c 8. 4-Hydroxyphenylethanol:NAD+ oxidoreductase, encoded by HLX50_08110.
- 3,4-Dihydroxyphenylethyleneglycol-c0 + NAD-c0 => H+-c0 + NADH-c0 + 3,4-Dihydroxymandelaldehyde-c0 in the c 8. 3,4-dihydroxyphenylethyleneglycol:NAD+ oxidoreductase, encoded by HLX50_21190.
- H+-c0 + NADH-c0 + 3alpha,7alpha-Dihydroxy-5beta-cholestan-26-al-c0 => 5beta-Cholestane-3alpha,7alpha,26-triol-c0 + NAD-c0 in the c 8. R04805, encoded by HLX50_05060.
- Isoamyl alcohol-c0 + NAD-c0 => H+-c0 + NADH-c0 + 3-Methylbutanal-c0 in the c 8. 3-Methylbutanol:NAD(P) oxidoreductase, encoded by HLX50_09540 or HLX50_09810.
- H+-c0 + NADH-c0 + 3,4-Dihydroxymandelaldehyde-c0 => 3,4-Dihydroxyphenylethyleneglycol-c0 + NAD-c0 in the c 8. 3,4-dihydroxyphenylethyleneglycol:NAD+ oxidoreductase, no gene assigned.
- 1-Naphthalenemethanol-c0 + NAD-c0 => H+-c0 + NADH-c0 + 1-Naphthaldehyde-c0 in the c 8. 1-hydroxymethylnaphthalene:NAD+ oxidoreductase, encoded by HLX50_18925.
- H+-c0 + NADH-c0 + 3-Methylbutanal-c0 => Isoamyl alcohol-c0 + NAD-c0 in the c 8. 3-Methylbutanol:NAD(P) oxidoreductase, encoded by HLX50_03125.
- (2-Naphthyl)methanol-c0 + NAD-c0 => H+-c0 + NADH-c0 + 2-Naphthaldehyde-c0 in the c 8. (2-naphthyl)methanol:NAD+ oxidoreductase, encoded by HLX50_03500.
- H+-c0 + NADH-c0 + 1-Naphthaldehyde-c0 => 1-Naphthalenemethanol-c0 + NAD-c0 in the c 8. 1-hydroxymethylnaphthalene:NAD+ oxidoreductase, encoded by HLX50_21500.
- 2-Phenyl-1,3-propanediol monocarbamate-c0 + NAD-c0 => H+-c0 + NADH-c0 + 3-Carbamoyl-2-phenylpropionaldehyde-c0 in the c 8. 2-phenyl-1,3-propanediol monocarbamate:NAD+ oxidoreductase, encoded by HLX50_07235.
- H+-c0 + NADH-c0 + 2-Naphthaldehyde-c0 => (2-Naphthyl)methanol-c0 + NAD-c0 in the c 8. (2-naphthyl)methanol:NAD+ oxidoreductase, encoded by HLX50_19340 or HLX50_21610.
- 4-Hydroxy-5-phenyltetrahydro-1,3-oxazin-2-one-c0 + NAD-c0 => H+-c0 + NADH-c0 + 5-Phenyl-1,3-oxazinane-2,4-dione-c0 in the c 8. 4-hydroxy-5-phenyltetrahydro-1,3-oxazin-2-one:NAD+ oxidoreductase, encoded by HLX50_07235.
- H+-c0 + NADH-c0 + 3-Carbamoyl-2-phenylpropionaldehyde-c0 => 2-Phenyl-1,3-propanediol monocarbamate-c0 + NAD-c0 in the c 8. 2-phenyl-1,3-propanediol monocarbamate:NAD+ oxidoreductase, encoded by HLX50_21315.
- trans-3-Chloro-2-propene-1-ol-c0 + NAD-c0 => H+-c0 + NADH-c0 + 3-Chloroallyl aldehyde-c0 in the c 8. trans-3-Chloro-2-propene-1-ol:NAD+ oxidoreductase, encoded by HLX50_08055.
- H+-c0 + NADH-c0 + 5-Phenyl-1,3-oxazinane-2,4-dione-c0 => 4-Hydroxy-5-phenyltetrahydro-1,3-oxazin-2-one-c0 + NAD-c0 in the c 8. 4-hydroxy-5-phenyltetrahydro-1,3-oxazin-2-one:NAD+ oxidoreductase, encoded by HLX50_21315.
- cis-3-Chloro-2-propene-1-ol-c0 + NAD-c0 => H+-c0 + NADH-c0 + cis-3-Chloroallyl aldehyde-c0 in the c 8. cis-3-chloro-2-propene-1-ol:NAD+ oxidoreductase, no gene assigned.
- H+-c0 + NADH-c0 + 3-Chloroallyl aldehyde-c0 => trans-3-Chloro-2-propene-1-ol-c0 + NAD-c0 in the c 8. trans-3-Chloro-2-propene-1-ol:NAD+ oxidoreductase, encoded by HLX50_08055.
- H+-c0 + NADH-c0 + cis-3-Chloroallyl aldehyde-c0 => cis-3-Chloro-2-propene-1-ol-c0 + NAD-c0 in the c 8. cis-3-chloro-2-propene-1-ol:NAD+ oxidoreductase, encoded by HLX50_12235.
- L-Leucine-c0 + 2-Oxoglutarate-c0 => 4MOP-c0 + L-Glutamate-c0 in the c 8. L-Leucine:2-oxoglutarate aminotransferase, encoded by HLX50_07360.
- 4MOP-c0 + L-Glutamate-c0 => L-Leucine-c0 + 2-Oxoglutarate-c0 in the c 8. L-Leucine:2-oxoglutarate aminotransferase, encoded by HLX50_07855.
- L-Valine-c0 + 2-Oxoglutarate-c0 => 3-Methyl-2-oxobutanoate-c0 + L-Glutamate-c0 in the c 8. L-Valine:2-oxoglutarate aminotransferase, encoded by HLX50_08055.
- 3-Methyl-2-oxobutanoate-c0 + L-Glutamate-c0 => L-Valine-c0 + 2-Oxoglutarate-c0 in the c 8. L-Valine:2-oxoglutarate aminotransferase, encoded by HLX50_09770 or HLX50_23190.
- 2-Oxoglutarate-c0 + L-Isoleucine-c0 => 3MOP-c0 + L-Glutamate-c0 in the c 8. L-Isoleucine:2-oxoglutarate aminotransferase, encoded by HLX50_09400.
- 3MOP-c0 + L-Glutamate-c0 => 2-Oxoglutarate-c0 + L-Isoleucine-c0 in the c 8. L-Isoleucine:2-oxoglutarate aminotransferase, encoded by HLX50_10965.

Genes: HLX50_09530, HLX50_08095, HLX50_07360, HLX50_08055, HLX50_01760, HLX50_12910, HLX50_09400, HLX50_10965, HLX50_00920, HLX50_01005, HLX50_22285, HLX50_21190, HLX50_09540, HLX50_09810, HLX50_18925, HLX50_03500, HLX50_07855, HLX50_21430, HLX50_07235, HLX50_01105, HLX50_09770, HLX50_23190, HLX50_21665, HLX50_05355, HLX50_09775, HLX50_10420, HLX50_18945, HLX50_19225, HLX50_20835, HLX50_08110, HLX50_05060, HLX50_03125, HLX50_21500, HLX50_19340, HLX50_21610, HLX50_12235, HLX50_21315